One subsystem of tpj13081 (desmondlun/MOST), a genome-scale metabolic model of an organism or community that the file does not name: 7 reactions.

1. 3-isopropylmalate dehydratase
   (2S)-2-Isopropylmalate ⇌ H2O + 2-isopropylmaleate  (cytosol)

2. 3-isopropylmalate dehydratase
   2-isopropylmaleate + H2O ⇌ (2R,3S)-3-Isopropylmalate  (cytosol)

3. 3-isopropylmalate dehydrogenase
   (2R,3S)-3-Isopropylmalate + NAD+ ⇌ (2S)-2-Isopropyl-3-oxosuccinate + NADH + H+  (cytosol)

4. spont
   (2S)-2-Isopropyl-3-oxosuccinate → 4-Methyl-2-oxopentanoate  (cytosol)

5. Leucine syn
   Glutamate + 4-Methyl-2-oxopentanoate ⇌ Leucine + 2-Oxoglutarate (alpha-ketoglutaric acid)  (cytosol)

6. Leucine syn
   Glutamate + 4-Methyl-2-oxopentanoate ⇌ Leucine + 2-Oxoglutarate (alpha-ketoglutaric acid)  (compartment p)

7. Leucine syn
   Glutamate + 4-Methyl-2-oxopentanoate ⇌ Leucine + 2-Oxoglutarate (alpha-ketoglutaric acid)  (mitochondrion)

Subsystem: leucine biosynthesis